Riboflavin Metabolism in an organism or community that the file does not name
Subsystem of CLasA4_BM7 (cristalzucsd/Liberibacter), a genome-scale metabolic model of an organism or community that the file does not name. It holds 9 reactions and 5 genes.

1. 3,4-Dihydroxy-2-butanone-4-phosphate synthase (DB4PS), EC 4.1.99.12
   D-Ribulose 5-phosphate => H+ + Formate + 3,4-dihydroxy-2-butanone 4-phosphate  (cytosol)
   Genes: VBICanLib130745_0266

2. Riboflavin synthase (RBFSa), EC 2.5.1.78, 2.5.1.9
   3,4-dihydroxy-2-butanone 4-phosphate + 4-(1-D-Ribitylamino)-5-aminouracil => 2 H2O + Phosphate + 6,7-Dimethyl-8-(1-D-ribityl)lumazine  (cytosol)

3. Riboflavin synthase (RBFSb), EC 2.5.1.9
   2 6,7-Dimethyl-8-(1-D-ribityl)lumazine => 4-(1-D-Ribitylamino)-5-aminouracil + Riboflavin  (cytosol)
   Genes: VBICanLib130745_0250

4. Riboflavin kinase (RBFK), EC 2.7.1.26
   ATP + Riboflavin => H+ + ADP + FMN  (cytosol)
   Genes: VBICanLib130745_0776

5. FMN adenylyltransferase (FMNAT), EC 2.7.7.2
   H+ + ATP + FMN => Diphosphate + FAD  (cytosol)
   Genes: VBICanLib130745_0776

6. GTP cyclohydrolase II (GTPCII)
   3 H2O + GTP => 2 H+ + Diphosphate + Formate + 2 5 Diamino 6 hydroxy 4 5 phosphoribosylamino pyrimidine  (cytosol)
   Genes: VBICanLib130745_0266

7. Diaminohydroxyphosphoribosylaminopyrimidine deaminase (DHPPDA)
   H+ + H2O + 2 5 Diamino 6 hydroxy 4 5 phosphoribosylamino pyrimidine => Ammonium + 5-Amino-6-(5'-phosphoribosylamino)uracil  (cytosol)
   Genes: VBICanLib130745_0251

8. 5-amino-6-(5-phosphoribosylamino)uracil reductase (APRAUR), EC 1.1.1.193
   NADPH + H+ + 5-Amino-6-(5'-phosphoribosylamino)uracil => NADP+ + 5-Amino-6-(5'-phosphoribitylamino)uracil  (cytosol)
   Genes: VBICanLib130745_0251

9. Pyrimidine phosphatase (PMDPHT), EC 3.1.3.-, 3.1.3.104
   H2O + 5-Amino-6-(5'-phosphoribitylamino)uracil => Phosphate + 4-(1-D-Ribitylamino)-5-aminouracil  (cytosol)
   Genes: VBICanLib130745_0050